Synthesis and degradation of ketone bodies in Micromonospora aurantiaca (strain ATCC 27029 / DSM 43813 / JCM 10878 / NBRC 16125 / INA 9442)
Subsystem of Path2Models BMID000000141622, a genome-scale metabolic model of Micromonospora aurantiaca (strain ATCC 27029 / DSM 43813 / JCM 10878 / NBRC 16125 / INA 9442). It holds 3 reactions and 9 genes.
The model assigns no subsystems; reactions are grouped by the KEGG pathway of their KEGG reaction, so a group may be only a fragment of its pathway. Arrows are two-way because the pipeline did not curate directions.

1. Acetyl-CoA:acetyl-CoA C-acetyltransferase, EC 2.3.1.16, 2.3.1.9
   CoA + acetoacetyl-CoA(4-) ⇌ 2 acetyl-CoA(4-)  (intracellular)
   Genes: Micau_0206 or Micau_0914 or Micau_2141 or Micau_3776 or Micau_5099

2. (S)-3-hydroxy-3-methylglutaryl-CoA acetoacetate-lyase (acetyl-CoA-forming), EC 4.1.3.4
   acetoacetate + acetyl-CoA(4-) ⇌ (3S)-3-hydroxy-3-methylglutaryl-CoA(5-)  (intracellular)
   Genes: Micau_0076 or Micau_3757

3. (R)-3-Hydroxybutanoate:NAD+ oxidoreductase, EC 1.1.1.30
   (R)-3-hydroxybutanoate + NAD(+) ⇌ H(+) + NADH(2-) + acetoacetate  (intracellular)
   Genes: Micau_2287 or MetaCyc_GHOD_2315_MONOMER